One subsystem of 1196184.3 (emmamglass/PATHGENN), a genome-scale metabolic model of Listeria monocytogenes serotype 1/2a str. 08-6997: 15 reactions and 20 genes.
The model file names no subsystems; reactions are grouped by the subsystem or pathway that their identifiers have in BiGG, VMH, KEGG or MetaCyc, so a group may be only a fragment of its pathway.
The model names genes by KEGG entries, such as lmo:lmo0825. These are probably homologs, not this organism's own genes.

1. Hydroxymethylglutaryl-Coa Reductase, EC 1.1.1.88
   Mevalonic acid + 2 NAD + CoA ⇌ HMG-CoA + 2 NADH + 2 H+  (cytosol)
   Genes: lmo:lmo0825

2. Cdp-Me Kinase, EC 2.7.1.148
   4--cytidine5-diphospho-2-C-methyl-D-erythritol + ATP ⇌ 2-phospho-4--cytidine5-diphospho-2-C-methyl-D-erythritol + ADP + H+  (cytosol)
   Genes: lmo:lmo0190

3. 1-Deoxy-D-xylulose-5-phosphate isomeroreductase, EC 1.1.1.267
   2-C-methyl-D-erythritol4-phosphate + NADP ⇌ 1-deoxy-D-xylulose5-phosphate + NADPH + H+  (cytosol)
   Genes: lmo:lmo1317

4. (E)-4-hydroxy-3-methylbut-2-en-1-yl-diphosphate:oxidized ferredoxin, EC 1.17.7.1
   2-C-methyl-D-erythritol2-4-cyclodiphosphate + 2 H+ + 2 Reducedferredoxin ⇌ 1-Hydroxy-2-methyl-2-butenyl 4-diphosphate + H2O + 2 Oxidizedferredoxin  (cytosol)
   Genes: azz:DEW08_08080 or lmo:lmo1441

5. (E)-4-hydroxy-3-methylbut-2-en-1-yl diphosphate reductase, EC 1.17.1.2
   NADH + H+ + 1-Hydroxy-2-methyl-2-butenyl 4-diphosphate → H2O + NAD + DMAPP  (cytosol)
   Genes: sth:STH1670 or piv:NCTC13079_00754 or lmn:LM5578_1593

6. (2E,6E)-farnesyl diphosphate synthetase, EC 2.5.1.1
   DMAPP + Isopentenyldiphosphate → PPi + H+ + Geranyldiphosphate  (cytosol)
   Genes: lmo:lmo1363

7. (2E,6E)-farnesyl diphosphate synthase, EC 2.5.1.10
   Geranyldiphosphate + Isopentenyldiphosphate → PPi + H+ + Farnesyldiphosphate  (cytosol)
   Genes: lmo:lmo1363

8. Heppp Synthase, EC 2.5.1.30
   Farnesyldiphosphate + 4 Isopentenyldiphosphate → all-trans-Heptaprenyl diphosphate + 4 PPi + 4 H+  (cytosol)
   Genes: lmn:LM5578_2131 or lmo:lmo1932 or lmo:lmo2640 or sth:STH903 or lmo:lmo2641

9. Trans,Trans-Farnesyl-Diphosphate:Isopentenyl-Diphosphate Farnesyltranstransferase, EC 2.5.1.29
   Isopentenyldiphosphate + Farnesyldiphosphate → Geranylgeranyl diphosphate + PPi + H+  (cytosol)
   Genes: lmo:lmo1363

10. Isopentenylpyrophosphate Isomerase, EC 5.3.3.2
   Isopentenyldiphosphate ⇌ DMAPP  (cytosol)
   Genes: ment:CS528_02650 or lmn:LM5578_1524

11. (E)-4-hydroxy-3-methylbut-2-en-1-yl diphosphate reductase, EC 1.17.1.2
   NADPH + H+ + 1-Hydroxy-2-methyl-2-butenyl 4-diphosphate → H2O + NADP + Isopentenyldiphosphate  (cytosol)
   Genes: sth:STH1670 or piv:NCTC13079_00754 or lmn:LM5578_1593

12. Di-Trans,Poly-Cis-Decaprenyl-Diphosphate:Isopentenyl-Diphosphate, EC 2.5.1.31
   trans,trans,cis-Geranylgeranyl diphosphate + 7 Isopentenyldiphosphate → 7 PPi + 7 H+ + Bactoprenyl diphosphate  (cytosol)
   Genes: lmo:lmo1315

13. 2-C-methyl-D-erythritol 2,4-cyclodiphosphate synthase, EC 4.6.1.12
   CMP + 2-C-methyl-D-erythritol2-4-cyclodiphosphate → 2-phospho-4--cytidine5-diphospho-2-C-methyl-D-erythritol  (cytosol)
   Genes: lmn:LM5578_0278

14. Atp:(R)-5-Phosphomevalonate Phosphotransferase, EC 2.7.4.2
   5-phosphomevalonate + ATP + H+ ⇌ ADP + 5-diphosphomevalonate  (cytosol)
   Genes: lmoe:BN418_0012

15. Atp:(R)-5-Diphosphomevalonate Carboxy-Lyase (Adding Atp; Isopentenyl-Diphosphate-Forming), EC 4.1.1.33
   5-diphosphomevalonate + ATP → Isopentenyldiphosphate + ADP + Phosphate + CO2  (cytosol)
   Genes: lmo:lmo0011

Subsystem: Terpenoid backbone biosynthesis